iCre1355_mixo (pramotec/GSMN_chlamy): Pyruvate metabolism
Organism: Chlamydomonas reinhardtii
44 reactions and 66 genes.

1. Pyruvate decarboxylase, chloroplast, EC 4.1.1.1
   2-(alpha-Hydroxyethyl)thiamine diphosphate => Acetaldehyde + Thiamine diphosphate  (chloroplast)

2. Acetaldehyde dehydrogenase (acetylating), chloroplast, EC 1.2.1.10
   Acetaldehyde + CoA + NAD+ => Acetyl-CoA + H+ + NADH  (chloroplast)
   Genes: Cre17.g746997.t1.1

3. malate synthase, chloroplast, EC 2.3.3.9
   Acetyl-CoA + Glyoxylate + H2O => CoA + H+ + L-Malate  (chloroplast)
   Genes: Cre03.g144807.t1.1

4. malate dehydrogenase (oxaloacetate decarboxylating) (NADP+), EC 1.1.1.40
   L-Malate + NADP+ <=> CO2 + NADPH + Pyruvate  (chloroplast)
   Genes: Cre14.g629700.t1.1 or (Cre14.g629750.t1.1 or Cre14.g629750.t2.1) or Cre06.g251400.t1.2 or Cre14.g628650.t1.2 or Cre01.g022500.t1.2

5. L-lactate dehydrogenase, EC 1.1.1.27
   L-Lactate + NAD+ <=> H+ + NADH + Pyruvate  (chloroplast)

6. pyruvate formate lyase, EC 2.3.1.54
   CoA + Pyruvate => Acetyl-CoA + Formate  (chloroplast)
   Genes: Cre01.g044800.t1.2

7. phosphotransacetylase, EC 2.3.1.8
   Acetyl-CoA + Phosphate <=> Acetyl phosphate + CoA  (chloroplast)
   Genes: (Cre17.g699000.t1.2 or Cre17.g699000.t2.1) or Cre09.g396650.t1.2

8. acetate kinase, chloroplast, EC 2.7.2.1, 2.7.2.15
   Acetate + ATP <=> Acetyl phosphate + ADP  (chloroplast)
   Genes: Cre17.g709850.t1.2 or Cre09.g396700.t1.2

9. Acylphosphatase, EC 3.6.1.7
   Acetyl phosphate + H2O => Acetate + H+ + Phosphate  (chloroplast)
   Genes: Cre12.g541850.t1.2

10. Acetyl-CoA carboxylase, EC 6.4.1.2
   Acetyl-CoA + ATP + Bicarbonate => ADP + Malonyl-CoA + Phosphate  (chloroplast)
   Genes: Cre17.g715250.t1.2 and (Cre12.g484000.t1.2 or Cre12.g519100.t1.2 or Cre08.g359350.t1.2)

11. 2-isopropylmalate synthase, chloroplast, EC 2.3.3.13
   3-Methyl-2-oxobutanoate + Acetyl-CoA + H2O => 3-Carboxy-3-hydroxy-4-methylpentanoate + CoA + H+  (chloroplast)
   Genes: Cre06.g258733.t1.1 or Cre06.g258733.t2.1

12. pyruvate synthase, EC 1.2.7.1, 1.2.7.11
   CoA + 2 Oxidized ferredoxin + Pyruvate + 3 H+ => Acetyl-CoA + CO2 + 2 Reduced ferredoxin  (chloroplast)
   Genes: (Cre02.g095137.t1.1 or Cre02.g095137.t2.1) and (Cre16.g658400.t1.2 or Cre17.g700950.t1.2 or Cre03.g183850.t1.2 or Cre06.g306350.t1.2 or (Cre07.g334800.t1.2 or Cre07.g334800.t2.1))

13. (FeFe)-hydrogenase, chloroplast, EC 1.12.7.2, 1.12.99.-
   2 Reduced ferredoxin <=> 2 Oxidized ferredoxin + H2 + 2 H+  (chloroplast)
   Genes: (Cre03.g199800.t1.1 or Cre09.g396600.t1.1) and (Cre16.g658400.t1.2 or Cre17.g700950.t1.2 or Cre03.g183850.t1.2 or Cre06.g306350.t1.2 or (Cre07.g334800.t1.2 or Cre07.g334800.t2.1))

14. alcohol dehydrogenase (ethanol, NADP), chloroplast, EC 1.1.1.1, 1.1.1.184, 1.1.1.2
   Acetaldehyde + H+ + NADPH => Ethanol + NADP+  (chloroplast)
   Genes: Cre09.g394658.t1.1

15. Pyruvate decarboxylase, EC 4.1.1.1
   2-(alpha-Hydroxyethyl)thiamine diphosphate => Acetaldehyde + Thiamine diphosphate  (mitochondria)
   Genes: Cre03.g165700.t1.1

16. alcohol dehydrogenase (ethanol: NAD), mitochondrial
   Acetaldehyde + H+ + NADH => Ethanol + NAD+  (mitochondria)
   Genes: Cre16.g669125.t1.1 or Cre16.g669150.t1.2 or Cre17.g746997.t1.1

17. aldehyde dehydrogenase (acetaldehyde, NAD), mitochondrial
   Acetaldehyde + H2O + NAD+ => Acetate + 2 H+ + NADH  (mitochondria)
   Genes: Cre12.g500150.t1.1

18. acetate kinase, mitochondrial, EC 2.7.2.1, 2.7.2.15
   Acetate + ATP <=> Acetyl phosphate + ADP  (mitochondria)
   Genes: Cre17.g709850.t1.2 or Cre09.g396700.t1.2

19. phosphotransacetylase, mitochondrial, EC 2.3.1.8
   Acetyl-CoA + Phosphate <=> Acetyl phosphate + CoA  (mitochondria)
   Genes: (Cre17.g699000.t1.2 or Cre17.g699000.t2.1) or Cre09.g396650.t1.2

20. malate synthase, glyoxysomal
   Acetyl-CoA + Glyoxylate + H2O => CoA + H+ + L-Malate  (glyoxysome)
   Genes: Cre03.g144807.t1.1

21. aspartate aminotransferase
   2-Oxoglutarate + L-Aspartate <=> L-Glutamate + Oxaloacetate  (cytosol)
   Genes: Cre02.g097900.t1.2 or Cre09.g387726.t1.1 or Cre02.g147302.t1.1

22. phosphoenolpyruvate carboxykinase, EC 4.1.1.49
   ATP + Oxaloacetate => ADP + CO2 + Phosphoenolpyruvate  (cytosol)
   Genes: Cre02.g141400.t1.2

23. (R)-Lactaldehyde:NAD+ oxidoreductase
   (R)-Lactaldehyde + NAD+ <=> Methylglyoxal + NADH + H+  (cytosol)
   Genes: Cre16.g689700.t1.1

24. Lactoylglutathione lyase, EC 4.4.1.5
   Reduced glutathione + Methylglyoxal => (R)-S-Lactoylglutathione  (cytosol)
   Genes: Cre10.g466500.t1.2 or (Cre16.g678200.t1.1 or Cre16.g678200.t2.1) or Cre04.g216100.t1.1

25. L-lactate dehydrogenase, mitochondria
   L-Lactate + NAD+ <=> H+ + NADH + Pyruvate  (mitochondria)

26. D-lactate dehydrogenase, EC 1.1.1.28
   D-Lactate + NAD+ <=> H+ + NADH + Pyruvate  (mitochondria)
   Genes: Cre07.g324550.t1.1

27. Formate C-acetyltransferase, mitochondrial, EC 2.3.1.54
   CoA + Pyruvate => Acetyl-CoA + Formate  (mitochondria)
   Genes: Cre01.g044800.t1.2

28. malate synthase, mitochondrial, EC 2.3.3.9
   Acetyl-CoA + Glyoxylate + H2O => CoA + H+ + L-Malate  (mitochondria)
   Genes: Cre03.g144807.t1.1

29. acetaldehyde-CoA dehydrogenase, mitochondrial
   Acetyl-CoA + 2 NADH + 2 H+ => CoA + Ethanol + 2 NAD+  (mitochondria)
   Genes: Cre16.g669150.t1.2 or Cre17.g746997.t1.1

30. pyruvate carboxy-lyase (acetaldehyde-forming), EC 4.1.1.1
   Pyruvate + H+ => Acetaldehyde + CO2  (mitochondria)
   Genes: Cre03.g165700.t1.1

31. Acetaldehyde dehydrogenase (acetylating), EC 1.2.1.10
   Acetaldehyde + CoA + NAD+ => Acetyl-CoA + H+ + NADH  (cytosol)
   Genes: Cre17.g746997.t1.1

32. Acetyl-CoA C-acetyltransferase
   2 Acetyl-CoA => Acetoacetyl-CoA + CoA  (cytosol)
   Genes: Cre02.g146050.t1.2

33. acetaldehyde-CoA dehydrogenase
   Acetyl-CoA + 2 NADH + 2 H+ => CoA + Ethanol + 2 NAD+  (cytosol)
   Genes: Cre16.g669150.t1.2 or Cre17.g746997.t1.1

34. alcohol dehydrogenase (ethanol, NADP)
   Acetaldehyde + H+ + NADPH => Ethanol + NADP+  (cytosol)
   Genes: Cre09.g394658.t1.1

35. alcohol dehydrogenase (ethanol: NAD)
   Acetaldehyde + H+ + NADH => Ethanol + NAD+  (cytosol)
   Genes: Cre16.g669125.t1.1 or Cre16.g669150.t1.2 or Cre17.g746997.t1.1

36. aldehyde dehydrogenase (acetaldehyde, NAD)
   Acetaldehyde + H2O + NAD+ => Acetate + 2 H+ + NADH  (cytosol)
   Genes: Cre12.g500150.t1.1

37. Hydroxyacylglutathione hydrolase, EC 3.1.2.6
   H2O + (R)-S-Lactoylglutathione => Reduced glutathione + H+ + D-Lactate  (mitochondria)
   Genes: Cre12.g557700.t1.2 or (Cre06.g276450.t1.1 or Cre06.g276450.t2.1) or Cre06.g276350.t1.1

38. D-lactate dehydrogenase (cytochrome)
   2 Ferricytochrome c + D-Lactate => 2 Ferrocytochrome c + 2 H+ + Pyruvate  (mitochondria)
   Genes: (Cre10.g434900.t1.1 or Cre08.g370550.t1.1) and (Cre12.g522600.t1.2 or Cre15.g638500.t1.2)

39. (R)-Lactaldehyde:NAD+ oxidoreductase (glutathione-formylating)
   (R)-Lactaldehyde + Reduced glutathione + NAD+ => (R)-S-Lactoylglutathione + NADH + H+  (cytosol)
   Genes: (Cre12.g543350.t1.1 or Cre12.g543350.t2.1 or Cre12.g543350.t3.1) or Cre12.g543400.t1.2 or Cre07.g321700.t1.2

40. L-lactate dehydrogenase (cytochrome)
   2 Ferricytochrome c + L-Lactate => 2 Ferrocytochrome c + 2 H+ + Pyruvate  (mitochondria)
   Genes: (Cre09.g403200.t1.2 or Cre09.g403200.t2.1) and (Cre12.g522600.t1.2 or Cre15.g638500.t1.2)

41. L-Lactate dehydrogenase (ferricytochrome)
   2 Ferricytochrome c + L-Lactate => 2 Ferrocytochrome c + 2 H+ + Pyruvate  (glyoxysome)
   Genes: Cre09.g403200.t1.2 or Cre09.g403200.t2.1

42. (FeFe)-hydrogenase, cytoplasm, EC 1.12.7.2, 1.12.99.-
   2 Reduced ferredoxin <=> 2 Oxidized ferredoxin + H2 + 2 H+  (cytosol)
   Genes: (Cre03.g199800.t1.1 or Cre09.g396600.t1.1) and (Cre01.g006100.t1.2 or Cre12.g487900.t1.2 or Cre06.g291650.t1.2)

43. (FeFe)-hydrogenase, mitochondria, EC 1.12.7.2, 1.12.99.-
   2 Reduced ferredoxin <=> 2 Oxidized ferredoxin + H2 + 2 H+  (mitochondria)
   Genes: (Cre03.g199800.t1.1 or Cre09.g396600.t1.1) and Cre12.g559950.t1.2

44. phosphoenolpyruvate carboxykinase, mitochondria, EC 4.1.1.49
   ATP + Oxaloacetate => ADP + CO2 + Phosphoenolpyruvate  (mitochondria)
   Genes: Cre02.g141400.t1.2